One subsystem of filtered-Reactions.tbl (DriesClose/Validation-PaRMMoSaHN), a genome-scale metabolic model of an organism or community that the file does not name: 21 reactions and 10 genes.

reaction | equation | compartment | EC | gene rule | PMID
Ethanol:NAD+ oxidoreductase | NAD + Ethanol ⇌ H+ + NADH + Acetaldehyde | cytosol | 1.1.1.1 | EGBHEG_02120 or EGBHEG_22150 or EGBHEG_23635 | -
Glycerol:NAD+ oxidoreductase | NAD + Glycerol ⇌ H+ + NADH + D-Glyceraldehyde | cytosol | 1.1.1.1 | EGBHEG_00935 or EGBHEG_01455 or EGBHEG_02120 or EGBHEG_03285 or EGBHEG_11475 or EGBHEG_22150 or EGBHEG_23635 | -
L-Leucine:2-oxoglutarate aminotransferase | 2-Oxoglutarate + L-Leucine ⇌ L-Glutamate + 4MOP | cytosol | 2.6.1.42 | EGBHEG_18735 | -
L-Valine:2-oxoglutarate aminotransferase | 2-Oxoglutarate + L-Valine ⇌ L-Glutamate + 3-Methyl-2-oxobutanoate | cytosol | 2.6.1.42 | EGBHEG_18735 | -
L-Isoleucine:2-oxoglutarate aminotransferase | 2-Oxoglutarate + L-Isoleucine ⇌ L-Glutamate + 3MOP | cytosol | 2.6.1.42 | EGBHEG_18735 | -
(3S)-3-Methyl-2-oxopentanoate carboxy-lyase | H+ + 3MOP → CO2 + 2-Methylbutanal | cytosol | 4.1.1.72 | - | -
Retinol:NAD+ oxidoreductase | NAD + Retinol ⇌ H+ + NADH + Retinal | cytosol | 1.1.1.1 | EGBHEG_02120 or EGBHEG_22150 or EGBHEG_23635 | -
Propane-1,3-diol:NAD+ 1-oxidoreductase | H+ + NADH + Propanal ⇌ NAD + Optal | cytosol | 1.1.1.1 | EGBHEG_02120 or EGBHEG_09470 or EGBHEG_12345 or EGBHEG_22150 or EGBHEG_23635 | -
Phenylethylalcohol:NAD+ oxidoreductase | NAD + 2-phenylethanol ⇌ H+ + NADH + alpha-Tolualdehyde | cytosol | 1.1.1.1 | EGBHEG_02120 or EGBHEG_22150 or EGBHEG_23635 | -
4-Hydroxyphenylethanol:NAD+ oxidoreductase | NAD + Tyrosol ⇌ H+ + NADH + 4-Hydroxyphenylacetaldehyde | cytosol | 1.1.1.1 | EGBHEG_02120 or EGBHEG_22150 or EGBHEG_23635 | -
rxn03282 | NAD + 5beta-Cholestane-3alpha,7alpha,26-triol ⇌ H+ + NADH + 3alpha,7alpha-Dihydroxy-5beta-cholestan-26-al | cytosol | 1.1.1.1 | EGBHEG_02120 or EGBHEG_22150 or EGBHEG_23635 | -
3,4-Dihydroxyphenylethyleneglycol:NAD+ oxidoreductase | NAD + 3,4-Dihydroxyphenylethyleneglycol ⇌ H+ + NADH + 3,4-Dihydroxymandelaldehyde | cytosol | 1.1.1.1 | EGBHEG_02120 or EGBHEG_22150 or EGBHEG_23635 | -
3-Methylbutanol:NAD(P) oxidoreductase | NAD + Isoamyl alcohol ⇌ H+ + NADH + 3-Methylbutanal | cytosol | 1.1.1.1 | EGBHEG_02120 or EGBHEG_22150 or EGBHEG_23635 | -
1-hydroxymethylnaphthalene:NAD+ oxidoreductase | NAD + 1-Naphthalenemethanol ⇌ H+ + NADH + 1-Naphthaldehyde | cytosol | 1.1.1.1 | EGBHEG_02120 or EGBHEG_22150 or EGBHEG_23635 | -
(2-naphthyl)methanol:NAD+ oxidoreductase | NAD + (2-Naphthyl)methanol ⇌ H+ + NADH + 2-Naphthaldehyde | cytosol | 1.1.1.1 | EGBHEG_02120 or EGBHEG_22150 or EGBHEG_23635 | -
Trichloroethanol:NAD+ oxidoreductase | H+ + NADH + Chloral hydrate → H2O + NAD + Trichloroethanol | cytosol | 1.1.1.1 | EGBHEG_02120 or EGBHEG_22150 or EGBHEG_23635 | -
alcophosphamide:NAD+ oxidoreductase | H+ + NADH + Aldophosphamide ⇌ NAD + Alcophosphamide | cytosol | 1.1.1.1 | EGBHEG_02120 or EGBHEG_22150 or EGBHEG_23635 | -
2-phenyl-1,3-propanediol monocarbamate:NAD+ oxidoreductase | NAD + 2-Phenyl-1,3-propanediol monocarbamate ⇌ H+ + NADH + 3-Carbamoyl-2-phenylpropionaldehyde | cytosol | 1.1.1.1 | EGBHEG_02120 or EGBHEG_22150 or EGBHEG_23635 | -
4-hydroxy-5-phenyltetrahydro-1,3-oxazin-2-one:NAD+ oxidoreductase | NAD + 4-Hydroxy-5-phenyltetrahydro-1,3-oxazin-2-one ⇌ H+ + NADH + 5-Phenyl-1,3-oxazinane-2,4-dione | cytosol | 1.1.1.1 | EGBHEG_02120 or EGBHEG_22150 or EGBHEG_23635 | -
trans-3-Chloro-2-propene-1-ol:NAD+ oxidoreductase | NAD + trans-3-Chloro-2-propene-1-ol ⇌ H+ + NADH + 3-Chloroallyl aldehyde | cytosol | 1.1.1.1 | EGBHEG_02120 or EGBHEG_22150 or EGBHEG_23635 | -
cis-3-Chloro-2-propene-1-ol:NAD+ oxidoreductase | NAD + cis-3-Chloro-2-propene-1-ol ⇌ H+ + NADH + cis-3-Chloroallyl aldehyde | cytosol | 1.1.1.1 | EGBHEG_02120 or EGBHEG_22150 or EGBHEG_23635 | -

Subsystem: L-isoleucine degradation II